Arachidonic acid metabolism in Chamaesiphon minutus PCC 6605
Subsystem of Path2Models BMID000000142669, a genome-scale metabolic model of Chamaesiphon minutus PCC 6605. It holds 3 reactions and 2 genes.
The model assigns no subsystems; reactions are grouped by the KEGG pathway of their KEGG reaction, so a group may be only a fragment of its pathway. Arrows are two-way because the pipeline did not curate directions.

reaction | equation | compartment | EC | gene rule | PMID
MNXR17089_i: Glutathione: 15-HPETE oxidoreductase | 15(S)-HPETE(1-) + 2 glutathione ⇌ glutathione disulfide(2-) + H2O + 15(S)-HETE(1-) | intracellular | 1.11.1.9 | Cha6605_0254 | -
MNXR60350_i: Glutathione: 5-HPETE oxidoreductase | 2 glutathione + 5(S)-HPTE ⇌ glutathione disulfide(2-) + H2O + 5-hydroxy-6E,8Z,11Z,14Z-icosatetraenoate | intracellular | 1.11.1.9 | Cha6605_0254 | -
MNXR59551_i: (5-Glutamyl)-peptide:amino-acid 5-glutamyltransferase | H(+) + an L-amino acid + leukotriene C4 ⇌ 5-L-glutamyl amino acid + leukotriene D4 | intracellular | 2.3.2.2 | Cha6605_5552 | -